Butanoate metabolism in an organism or community that the file does not name
Subsystem of SRR9206290.asm1 (Gibbons-Lab/2021_microbiome_course_data), a genome-scale metabolic model of an organism or community that the file does not name. It holds 17 reactions and 15 genes.
The model file names no subsystems; reactions are grouped by the subsystem or pathway that their identifiers have in BiGG, VMH, KEGG or MetaCyc, so a group may be only a fragment of its pathway.

- Acetaldehyde + Acetyl-CoA + H+ + NADH ⇌ S-acetoin + CoA + NAD+ in the cytosol. AAAN, encoded by k141_23_30 and k141_66_72.
- Butanol + NADP+ → Butanal + H+ + NADPH in the cytosol. Alcohol dehydrogenase (butanol) NADP depnedent (EC 1.1.1.-, 1.1.1.1, 1.1.1.188, 1.1.1.2, 1.1.1.21), encoded by k141_131_28.
- Butanal + H+ + NADH ⇌ 1-Butanol + NAD+ in the cytosol. Butanol synthase (EC 1.1.1.-), encoded by k141_131_28 or k141_46_67 or k141_50_77.
- Butanal + H+ + NADPH → 1-Butanol + NADP+ in the cytosol. Butanol synthase (NADPH) (EC 1.1.1.-, 1.1.1.1, 1.1.1.188, 1.1.1.2, 1.1.1.21), encoded by k141_131_28.
- (R)-3-Hydroxybutanoate + NAD+ ⇌ Acetoacetate + H+ + NADH in the cytosol. 3-HYDROXYBUTYRATE-DEHYDROGENASE-RXN (EC 1.1.1.30), encoded by k141_89_19.
- R R 2 3 Butanediol + NAD+ ⇌ R Acetoin + H+ + NADH in the cytosol. R R  butanediol dehydrogenase (EC 1.1.1.4), encoded by k141_97_4 or k141_98_82.
- R Acetoin + NAD+ → Diacetyl + H+ + NADH in the cytosol. Acetoin dehydrogenase (EC 1.1.1.303), encoded by k141_89_19.
- Diacetyl + NADH + H+ → R Acetoin + NAD+ in the cytosol. ACTD_1, encoded by k141_131_24.
- R Acetoin + NADP+ → Diacetyl + H+ + NADPH in the cytosol. Acetoin dehydrogenase, encoded by k141_89_19.
- Diacetyl + NADH + H+ → S-acetoin + NAD+ in the cytosol. SAOR, encoded by k141_131_24.
- ATP + Butyrate (n-C4:0) ⇌ ADP + Butanoyl phosphate in the cytosol. Butyrate kinase (EC 2.7.2.7), encoded by k141_22_39.
- Butanoyl-CoA + Phosphate ⇌ Butanoyl phosphate + CoA in the cytosol. Phosphate butyryltransferase (EC 2.3.1.19), encoded by k141_22_38 or k141_98_11.
- CO2 + H2O ⇌ H+ + Bicarbonate in the cytosol. HCO3 equilibration reaction (EC 4.2.1.1), encoded by k141_105_22 or k141_66_67 (can also be spontaneous).
- Crotonoyl-CoA + H+ + NADPH → Butanoyl-CoA + NADP+ in the cytosol. T2ECR, encoded by k141_67_3.
- Butanoyl-CoA + H+ + NADPH → Butanal + CoA + NADP+ in the cytosol. BNOCA, encoded by k141_131_28.
- Butanoyl-CoA + H+ + NADH → Butanal + CoA + NAD+ in the cytosol. Butyryl-coA reductase (NADH) (EC 1.2.1.10, 1.2.1.57, 1.2.1.87), encoded by k141_131_28.
- 4 H+ + Vinylacetyl-CoA ⇌ Crotonyl-CoA in the cytosol. VACOAI_2, no gene assigned.

Genes: k141_23_30, k141_66_72, k141_89_19, k141_131_24, k141_131_28, k141_97_4, k141_98_82, k141_46_67, k141_50_77, k141_22_39, k141_105_22, k141_66_67, k141_22_38, k141_98_11, k141_67_3